Path2Models BMID000000141125: Biotin metabolism
Organism: Haliscomenobacter hydrossis (strain ATCC 27775 / DSM 1100 / LMG 10767 / O)
14 reactions and 15 genes.
The model assigns no subsystems; reactions are grouped by the KEGG pathway of their KEGG reaction, so a group may be only a fragment of its pathway. Arrows are two-way because the pipeline did not curate directions.

1. Biotinyl-5'-AMP:apo-[carboxylase] ligase (AMP-forming), EC 6.3.4.10, 6.3.4.11, 6.3.4.15, 6.3.4.9
   H(+) + AMP + Holo-[carboxylase] ⇌ biotinyl-5'-AMP + Apo-[carboxylase]  (intracellular)
   Genes: Halhy_3580

2. biotin:CoA ligase (AMP-forming), EC 6.2.1.11, 6.3.4.10, 6.3.4.11, 6.3.4.15, 6.3.4.9
   H(+) + ATP + biotin ⇌ diphosphate(3-) + biotinyl-5'-AMP  (intracellular)
   Genes: Halhy_3580

3. 6-Carboxyhyxanoate:CoA ligase (AMP-forming), EC 6.2.1.14
   diphosphate(3-) + AMP + pimeloyl-CoA(5-) ⇌ CoA + pimelate(2-) + ATP  (intracellular)
   Genes: MetaCyc_GI21_5276_MONOMER

4. dethiobiotin:sulfur sulfurtransferase, EC 2.8.1.6
   2 H(+) + dethiobiotin(1-) + 2 S-adenosyl-L-methionine + 2 e(-) + a sulfur acceptor ⇌ biotin + 2 5'-deoxyadenosine + 2 L-methionine zwitterion  (intracellular)
   Genes: Halhy_5238

5. 7,8-Diaminononanoate:carbon-dioxide cyclo-ligase, EC 6.3.3.3
   3 H(+) + dethiobiotin(1-) + ADP + phosphate ⇌ 7,8-diaminononanoate cation + CO(2) + ATP  (intracellular)
   Genes: Halhy_5228 or MetaCyc_GI21_5277_MONOMER

6. 6-Carboxyhexanoyl-CoA:L-alanine C-carboxyhexanoyltransferase (decarboxylating), EC 2.3.1.47
   H(+) + L-alanine zwitterion + pimeloyl-CoA(5-) ⇌ 8-amino-7-oxononanoic acid zwitterion + CoA + CO(2)  (intracellular)
   Genes: Halhy_5227 or MetaCyc_GI21_3023_MONOMER or MetaCyc_GI21_5276_MONOMER

7. S-Adenosyl-L-methionine:8-amino-7-oxononanoate aminotransferase, EC 2.6.1.62
   8-amino-7-oxononanoic acid zwitterion + S-adenosyl-L-methionine ⇌ 7,8-diaminononanoate cation + S-adenosyl-4-methylthio-2-oxobutanoate  (intracellular)
   Genes: Halhy_5236 or MetaCyc_GI21_5285_MONOMER

8. RXN-11484.c, EC 2.3.1.47
   8-amino-7-oxononanoic acid zwitterion + CO(2) + holo-[acyl-carrier protein] ⇌ Pimelyl-[acyl-carrier protein] + L-alanine zwitterion  (intracellular)
   Genes: Halhy_5227

9. glutaryl-[acp]-methyl-ester:malonyl-[acyl-carrier protein] C-acyltransferase (decarboxylating), EC 2.3.1.179, 2.3.1.41
   CO(2) + holo-[acyl-carrier protein] + 3-Ketopimeloyl-[acp] methyl ester ⇌ carboxyacetyl-[acyl-carrier protein] + Glutaryl-[acp] methyl ester  (intracellular)
   Genes: Halhy_2560

10. glutaryl-[acp]-methyl-ester:NADP+ oxidoreductase, EC 1.3.1.10
   H(+) + NADPH + Enoylglutaryl-[acp] methyl ester ⇌ NADP(+) + Glutaryl-[acp] methyl ester  (intracellular)
   Genes: Halhy_4515

11. 3-hydroxyglutaryl-[acp]-methyl-ester:NADP+ oxidoreductase, EC 1.1.1.100
   H(+) + NADPH + 3-Ketoglutaryl-[acp] methyl ester ⇌ NADP(+) + 3-Hydroxyglutaryl-[acp] methyl ester  (intracellular)
   Genes: Halhy_1942 or Halhy_2684 or Halhy_4138 or Halhy_4502

12. 3-hydroxypimeloyl-[acp]-methyl-ester:NADP+ oxidoreductase, EC 1.1.1.100
   H(+) + NADPH + 3-Ketopimeloyl-[acp] methyl ester ⇌ NADP(+) + 3-Hydroxypimeloyl-[acp] methyl ester  (intracellular)
   Genes: Halhy_1942 or Halhy_2684 or Halhy_4138 or Halhy_4502

13. pimelyl-[acyl-carrier protein]-methyl-ester:NADP+ oxidoreductase, EC 1.3.1.10
   H(+) + NADPH + Enoylpimeloyl-[acp] methyl ester ⇌ Pimelyl-[acyl-carrier protein] methyl ester + NADP(+)  (intracellular)
   Genes: Halhy_4515

14. malonyl-[acyl-carrier protein]-methyl-ester:malonyl-[acyl-carrier protein] C-acyltransferase, EC 2.3.1.179, 2.3.1.41
   CO(2) + holo-[acyl-carrier protein] + 3-Ketoglutaryl-[acp] methyl ester ⇌ carboxyacetyl-[acyl-carrier protein] + Malonyl-[acp] methyl ester  (intracellular)
   Genes: Halhy_2560

Genes: Halhy_3580, Halhy_5238, Halhy_5228, MetaCyc_GI21_5277_MONOMER, Halhy_5236, MetaCyc_GI21_5285_MONOMER, Halhy_5227, MetaCyc_GI21_3023_MONOMER, MetaCyc_GI21_5276_MONOMER, Halhy_1942, Halhy_2684, Halhy_4138, Halhy_4502, Halhy_4515, Halhy_2560